2702.167 (emmamglass/bacterialvaginosis_interactions): Selenocompound metabolism
Organism: Gardnerella vaginalis
4 reactions and 12 genes.
The model file names no subsystems; reactions are grouped by the subsystem or pathway that their identifiers have in BiGG, VMH, KEGG or MetaCyc, so a group may be only a fragment of its pathway.
The model names genes by KEGG entries, such as rpd:RPD_1153. These are probably homologs, not this organism's own genes.

1. ATP:selenate adenylyltransferase (rxn23129_c), EC 2.7.7.4
   Selenate + ATP <=> PPi + Adenylylselenate  (cytosol)
   Genes: rpd:RPD_1153 or pmob:HG718_01310 or abq:ABAZ39_06030 or azt:TSH58p_03810 or rpe:RPE_1761 or gak:X907_0578

2. Hydrogen selenide:NADP+ oxidoreductase (rxn32752_c), EC 1.8.1.-, 1.8.1.9
   Selenite + 3 NADPH + 4 H+ <=> Selenide + 3 H2O + 3 NADP  (cytosol)
   Genes: cmr:Cycma_1744 or tsm:ASU32_13775 or gvg:HMPREF0421_20118 or psyh:D0S48_18060

3. methaneselenol:NADP+ oxidoreductase (rxn16213_c), EC 1.8.1.9
   Methylselenic acid + 2 NADPH + 3 H+ <=> Methaneselenol + 2 H2O + 2 NADP  (cytosol)
   Genes: cmr:Cycma_1744 or tsm:ASU32_13775 or gvg:HMPREF0421_20118 or psyh:D0S48_18060

4. 5-methyltetrahydropteroyltri-L-glutamate:L-selenohomocysteine Se-methyltransferase (rxn16206_c), EC 2.1.1.13, 2.1.1.14
   5-Methyltetrahydropteroyltri-L-glutamate + Selenohomocysteine <=> Tetrahydropteroyltri-L-glutamate + Selenomethionine  (cytosol)
   Genes: daa:AKL17_2636 or gvh:HMPREF9231_0819

Genes: rpd:RPD_1153, pmob:HG718_01310, abq:ABAZ39_06030, azt:TSH58p_03810, rpe:RPE_1761, gak:X907_0578, cmr:Cycma_1744, tsm:ASU32_13775, gvg:HMPREF0421_20118, psyh:D0S48_18060, daa:AKL17_2636, gvh:HMPREF9231_0819